One subsystem of SRR9220358.asm1 (Gibbons-Lab/2021_microbiome_course_data), a genome-scale metabolic model of an organism or community that the file does not name: 286 reactions and 13 genes (part 1 of 2).
The model file names no subsystems; reactions are grouped by the subsystem or pathway that their identifiers have in BiGG, VMH, KEGG or MetaCyc, so a group may be only a fragment of its pathway.

reaction | equation | compartment | EC | gene rule | PMID
(R)-Propane-1,2-diol transport via diffusion (extracellular to periplasm) | (R)-Propane-1,2-diol [extracellular space] <=> (R)-Propane-1,2-diol [periplasm] | several | - | k141_64_18 or k141_69_224 or k141_76_672 or k141_76_73 | -
(S)-Propane-1,2-diol transport via diffusion (extracellular to periplasm) | (S)-Propane-1,2-diol [extracellular space] <=> (S)-Propane-1,2-diol [periplasm] | several | - | k141_64_18 or k141_69_224 or k141_76_672 or k141_76_73 | -
23cAMP transport via diffusion (extracellular to periplasm) | 2',3'-Cyclic AMP [extracellular space] <=> 2',3'-Cyclic AMP [periplasm] | several | - | k141_55_156 or k141_64_18 or k141_69_224 or k141_76_672 or k141_76_73 | -
23cCMP transport via diffusion (extracellular to periplasm) | 2',3'-Cyclic CMP [extracellular space] <=> 2',3'-Cyclic CMP [periplasm] | several | - | k141_55_156 or k141_64_18 or k141_69_224 or k141_76_672 or k141_76_73 | -
23cGMP transport via diffusion (extracellular to periplasm) | 2',3'-Cyclic GMP [extracellular space] <=> 2',3'-Cyclic GMP [periplasm] | several | - | k141_55_156 or k141_64_18 or k141_69_224 or k141_76_672 or k141_76_73 | -
23cUMP transport via diffusion (extracellular to periplasm) | 2',3'-Cyclic UMP [extracellular space] <=> 2',3'-Cyclic UMP [periplasm] | several | - | k141_55_156 or k141_64_18 or k141_69_224 or k141_76_672 or k141_76_73 | -
2,3-diaminopropionate transport via diffusion | 2,3-diaminopropionate [extracellular space] <=> 2,3-diaminopropionate [periplasm] | several | - | k141_55_156 or k141_64_18 or k141_69_224 or k141_76_672 or k141_76_73 | -
Meso-2,6-Diaminoheptanedioate transport via diffusion (extracellular to periplasm) | Meso-2,6-Diaminoheptanedioate [extracellular space] <=> Meso-2,6-Diaminoheptanedioate [periplasm] | several | - | k141_55_156 or k141_64_18 or k141_69_224 or k141_76_672 or k141_76_73 | -
D Glycerate 2 phosphate transport via diffusion extracellular to periplasm | D-Glycerate 2-phosphate [extracellular space] <=> D-Glycerate 2-phosphate [periplasm] | several | - | k141_64_18 or k141_69_224 or k141_76_672 or k141_76_73 | -
Dihydroxyphenylacetaldehyde transport via diffusion (extracellular to periplasm) | 3,4-Dihydroxyphenylacetaldehyde [extracellular space] <=> 3,4-Dihydroxyphenylacetaldehyde [periplasm] | several | - | k141_55_156 or k141_64_18 or k141_69_224 or k141_76_672 or k141_76_73 | -
3AMP transport via diffusion (extracellular to periplasm) | 3 AMP [extracellular space] <=> 3 AMP [periplasm] | several | - | k141_55_156 or k141_64_18 or k141_69_224 or k141_76_672 or k141_76_73 | -
3CMP transport via diffusion (extracellular to periplasm) | 3 CMP [extracellular space] <=> 3 CMP [periplasm] | several | - | k141_55_156 or k141_64_18 or k141_69_224 or k141_76_672 or k141_76_73 | -
3GMP transport via diffusion (extracellular to periplasm) | Guanosine 3 phosphate [extracellular space] <=> Guanosine 3 phosphate [periplasm] | several | - | k141_55_156 or k141_64_18 or k141_69_224 or k141_76_672 or k141_76_73 | -
LalaDgluMdap (tripeptide) transport via diffusion (extracellular to periplasm) | L-alanine-D-glutamate-meso-2,6-diaminoheptanedioate [extracellular space] <=> L-alanine-D-glutamate-meso-2,6-diaminoheptanedioate [periplasm] | several | - | k141_55_156 or k141_64_18 or k141_69_224 or k141_76_672 or k141_76_73 | -
3 Phospho D glycerate transport via diffusion extracellular to periplasm | 3-Phospho-D-glycerate [extracellular space] <=> 3-Phospho-D-glycerate [periplasm] | several | - | k141_64_18 or k141_69_224 or k141_76_672 or k141_76_73 | -
3UMP transport via diffusion (extracellular to periplasm) | 3 UMP [extracellular space] <=> 3 UMP [periplasm] | several | - | k141_55_156 or k141_64_18 or k141_69_224 or k141_76_672 or k141_76_73 | -
3 hydroxyphenylacetic acid transport via diffusion extracellular to periplasm | 3 Hydroxyphenylacetic acid C8H8O3 [extracellular space] <=> 3 Hydroxyphenylacetic acid C8H8O3 [periplasm] | several | - | k141_64_18 or k141_69_224 or k141_76_672 or k141_76_73 | -
4-hydroxyphenylacetaldehyde transport via diffusion (extracellular to periplasm) | 4-Hydroxyphenylacetaldehyde [extracellular space] <=> 4-Hydroxyphenylacetaldehyde [periplasm] | several | - | k141_55_156 or k141_64_18 or k141_69_224 or k141_76_672 or k141_76_73 | -
LalaDgluMdapDala (pentapeptide) transport via diffusion (extracellular to periplasm) | L-alanine-D-glutamate-meso-2,6-diaminoheptanedioate-D-alanine [extracellular space] <=> L-alanine-D-glutamate-meso-2,6-diaminoheptanedioate-D-alanine [periplasm] | several | - | k141_55_156 or k141_64_18 or k141_69_224 or k141_76_672 or k141_76_73 | -
4 hydroxyphenylacetate transport via diffusion extracellular to periplasm | 4 Hydroxyphenylacetic acid C8H8O3 [extracellular space] <=> 4 Hydroxyphenylacetic acid C8H8O3 [periplasm] | several | - | k141_64_18 or k141_69_224 or k141_76_672 or k141_76_73 | -
5-Dehydro-D-gluconate transport via diffusion (extracellular to periplasm) | 5-Dehydro-D-gluconate [extracellular space] <=> 5-Dehydro-D-gluconate [periplasm] | several | - | k141_55_156 or k141_64_18 or k141_69_224 or k141_76_672 or k141_76_73 | -
5-Methylthio-D-ribose transport via proton diffusion (extracellular to periplasm) | 5-Methylthio-D-ribose [extracellular space] <=> 5-Methylthio-D-ribose [periplasm] | several | - | k141_64_18 or k141_69_224 or k141_76_672 or k141_76_73 | -
4-aminobutyrate transport via diffusion (extracellular to periplasm) | 4-Aminobutanoate [extracellular space] <=> 4-Aminobutanoate [periplasm] | several | - | k141_55_156 or k141_64_18 or k141_69_224 or k141_76_672 or k141_76_73 | -
Acetoacetate transport via diffusion (extracellular to periplasm) | Acetoacetate [extracellular space] <=> Acetoacetate [periplasm] | several | - | k141_64_18 or k141_69_224 or k141_76_672 or k141_76_73 | -
Acetaldehyde transport via diffusion (extracellular to periplasm) | Acetaldehyde [extracellular space] <=> Acetaldehyde [periplasm] | several | - | k141_55_156 or k141_64_18 or k141_69_224 or k141_76_672 or k141_76_73 | -
N-acetyl-D-galactosamine 1-phosphate transport via diffusion (extracellular to periplasm) | N-Acetyl-D-galactosamine 1-phosphate [extracellular space] <=> N-Acetyl-D-galactosamine 1-phosphate [periplasm] | several | - | k141_55_156 or k141_64_18 or k141_69_224 or k141_76_672 or k141_76_73 | -
N-acetyl-D-galactosamine transport via diffusion (extracellular to periplasm) | N-Acetyl-D-galactosamine [extracellular space] <=> N-Acetyl-D-galactosamine [periplasm] | several | - | k141_55_156 or k141_64_18 or k141_69_224 or k141_76_672 or k141_76_73 | -
N-acetyl-D-glucosamine 1-phosphate transport via diffusion (extracellular to periplasm) | N-Acetyl-D-glucosamine 1-phosphate [extracellular space] <=> N-Acetyl-D-glucosamine 1-phosphate [periplasm] | several | - | k141_55_156 or k141_64_18 or k141_69_224 or k141_76_672 or k141_76_73 | -
N-Acetyl-D-glucosamine transport via diffusion (extracellular to periplasm) | N-Acetyl-D-glucosamine [extracellular space] <=> N-Acetyl-D-glucosamine [periplasm] | several | - | k141_55_156 or k141_64_18 or k141_69_224 or k141_76_672 or k141_76_73 | -
N-acetyl-D-mannosamine transport via diffusion (extracellular to periplasm) | N-Acetyl-D-mannosamine [extracellular space] <=> N-Acetyl-D-mannosamine [periplasm] | several | - | k141_55_156 or k141_64_18 or k141_69_224 or k141_76_672 or k141_76_73 | -
N-acetylmuramate transport via diffusion (extracellular to periplasm) | N-Acetylmuramate [extracellular space] => N-Acetylmuramate [periplasm] | several | - | k141_55_156 or k141_64_18 or k141_69_224 or k141_76_672 or k141_76_73 | -
Cisaconitat transport via diffusion extracellular to periplasm | Cis-Aconitate [extracellular space] <=> Cis-Aconitate [periplasm] | several | - | k141_64_18 or k141_69_224 or k141_76_672 or k141_76_73 | -
O-Acetyl-L-serine transport via diffusion (extracellular to periplasm) | O-Acetyl-L-serine [extracellular space] <=> O-Acetyl-L-serine [periplasm] | several | - | k141_55_156 or k141_64_18 or k141_69_224 or k141_76_672 or k141_76_73 | -
Acetate transport via diffusion (extracellular to periplasm) | Acetate [extracellular space] <=> Acetate [periplasm] | several | - | k141_55_156 or k141_64_18 or k141_69_224 or k141_76_672 or k141_76_73 | -
Adenine transport via diffusion (extracellular to periplasm) | Adenine [extracellular space] <=> Adenine [periplasm] | several | - | k141_55_156 or k141_64_18 or k141_69_224 or k141_76_672 or k141_76_73 | -
AEP transport via diffusion extracellular to periplasm | 2-Aminoethylphosphonate [extracellular space] <=> 2-Aminoethylphosphonate [periplasm] | several | - | k141_64_18 or k141_69_224 or k141_76_672 or k141_76_73 | -
Agmatine transport via diffusion (extracellular to periplasm) | Agmatine [extracellular space] <=> Agmatine [periplasm] | several | - | k141_55_156 or k141_64_18 or k141_69_224 or k141_76_672 or k141_76_73 | -
Aminoimidazole riboside transport via diffusion extracellular to periplasm | Aminoimidazole-riboside [extracellular space] <=> Aminoimidazole-riboside [periplasm] | several | - | k141_64_18 or k141_69_224 or k141_76_672 or k141_76_73 | -
Alpha-ketoglutarate transport via diffusion (extracellular to periplasm) | 2-Oxoglutarate [extracellular space] <=> 2-Oxoglutarate [periplasm] | several | - | k141_55_156 or k141_64_18 or k141_69_224 or k141_76_672 or k141_76_73 | -
D-alanyl-D-alanine (DalaDala) transport via diffusion (extracellular to periplasm) | D-Alanyl-D-alanine [extracellular space] <=> D-Alanyl-D-alanine [periplasm] | several | - | k141_55_156 or k141_64_18 or k141_69_224 or k141_76_672 or k141_76_73 | -
L-alanine transport via diffusion (extracellular to periplasm) | L-Alanine [extracellular space] <=> L-Alanine [periplasm] | several | - | k141_55_156 or k141_64_18 or k141_69_224 or k141_76_672 or k141_76_73 | -
Allantoin transport via diffusion (extracellular to periplasm) | Allantoin [extracellular space] <=> Allantoin [periplasm] | several | - | k141_64_18 or k141_69_224 or k141_76_672 or k141_76_73 | -
Allose transport via diffusion (extracellular to periplasm) | D-Allose [extracellular space] <=> D-Allose [periplasm] | several | - | k141_55_156 or k141_64_18 or k141_69_224 or k141_76_672 or k141_76_73 | -
AMP transport via diffusion (extracellular to periplasm) | AMP [extracellular space] <=> AMP [periplasm] | several | - | k141_55_156 or k141_64_18 or k141_69_224 or k141_76_672 or k141_76_73 | -
GlcNAc-anhMurNAc transport via diffusion (extracellular to periplasm) | N-Acetyl-D-glucosamine(anhydrous)N-Acetylmuramic acid [extracellular space] <=> N-Acetyl-D-glucosamine(anhydrous)N-Acetylmuramic acid [periplasm] | several | - | k141_55_156 or k141_64_18 or k141_69_224 or k141_76_672 or k141_76_73 | -
Arbutin transport via diffusion (extracellular to periplasm) | Arbutin [extracellular space] => Arbutin [periplasm] | several | - | k141_64_18 or k141_69_224 or k141_76_672 or k141_76_73 | -
L-arabinose transport via diffusion (extracellular to periplasm) | L-Arabinose [extracellular space] <=> L-Arabinose [periplasm] | several | - | k141_55_156 or k141_64_18 or k141_69_224 or k141_76_672 or k141_76_73 | -
L-arginine transport via diffusion (extracellular to periplasm) | L-Arginine [extracellular space] <=> L-Arginine [periplasm] | several | - | k141_55_156 or k141_64_18 or k141_69_224 or k141_76_672 or k141_76_73 | -
L-ascorbate transport via diffusion (extracellular to periplasm) | L-Ascorbate [extracellular space] <=> L-Ascorbate [periplasm] | several | - | k141_55_156 or k141_64_18 or k141_69_224 or k141_76_672 or k141_76_73 | -
L-asparagine transport via diffusion (extracellular to periplasm) | L-Asparagine [extracellular space] <=> L-Asparagine [periplasm] | several | - | k141_55_156 or k141_64_18 or k141_69_224 or k141_76_672 or k141_76_73 | -
Arsenite transport via diffusion (extracellular to periplasm) | Arsenite [extracellular space] <=> Arsenite [periplasm] | several | - | k141_55_156 or k141_64_18 or k141_69_224 or k141_76_672 or k141_76_73 | -
L-aspartate transport via diffusion (extracellular to periplasm) | L-Aspartate [extracellular space] <=> L-Aspartate [periplasm] | several | - | k141_55_156 or k141_64_18 or k141_69_224 or k141_76_672 or k141_76_73 | -
Beta-alanine transport via diffusion (extracellular to periplasm) | Beta-Alanine [extracellular space] <=> Beta-Alanine [periplasm] | several | - | k141_55_156 or k141_64_18 or k141_69_224 or k141_76_672 or k141_76_73 | -
Biotin transport via diffusion (extracellular to periplasm) | Biotin [extracellular space] <=> Biotin [periplasm] | several | - | k141_64_18 or k141_69_224 or k141_76_672 or k141_76_73 | -
Butanesulfonate transport via diffusion (extracellular to periplasm) | Butanesulfonate [extracellular space] <=> Butanesulfonate [periplasm] | several | - | k141_55_156 or k141_64_18 or k141_69_224 or k141_76_672 or k141_76_73 | -
Butyrate transport via diffusion (extracellular to periplasm) | Butyrate (n-C4:0) [extracellular space] <=> Butyrate (n-C4:0) [periplasm] | several | - | k141_55_156 or k141_64_18 or k141_69_224 or k141_76_672 or k141_76_73 | -
Calcium (Ca+2) transport via diffusion (extracellular to periplasm) | Calcium [extracellular space] <=> Calcium [periplasm] | several | 3.6.3.8 | k141_55_156 or k141_64_18 or k141_69_224 or k141_76_672 or k141_76_73 | -
Cadmium (Cd+2) transport via diffusion (extracellular to periplasm) | Cadmium [extracellular space] <=> Cadmium [periplasm] | several | - | k141_55_156 or k141_64_18 or k141_69_224 or k141_76_672 or k141_76_73 | -
L-Cysteinylglycine transport via diffusion (extracellular to periplasm) | Cys Gly [extracellular space] <=> Cys Gly [periplasm] | several | - | k141_55_156 or k141_64_18 or k141_69_224 or k141_76_672 or k141_76_73 | -
Choline transport via diffusion (extracellular to periplasm) | Choline [extracellular space] <=> Choline [periplasm] | several | - | k141_55_156 or k141_64_18 or k141_69_224 or k141_76_672 or k141_76_73 | -
Chitobiose transport via diffusion (extracellular to periplasm) | N,N'-diacetylchitobiose [extracellular space] <=> N,N'-diacetylchitobiose [periplasm] | several | - | k141_36_154 or k141_64_18 or k141_69_224 or k141_76_672 or k141_76_73 | -
Citrate transport via diffusion (extracellular to periplasm) | Citrate [extracellular space] <=> Citrate [periplasm] | several | - | k141_64_18 or k141_69_224 or k141_76_672 or k141_76_73 | -
Cellobiose transport transport via diffusion extracellular to periplasm | Cellobiose [extracellular space] <=> Cellobiose [periplasm] | several | - | k141_64_18 or k141_69_224 or k141_76_672 or k141_76_73 | -
Chloride (Cl-1) transport via diffusion (extracellular to periplasm) | Chloride [extracellular space] <=> Chloride [periplasm] | several | - | k141_55_156 or k141_64_18 or k141_69_224 or k141_76_672 or k141_76_73 | -
CMP transport via diffusion (extracellular to periplasm) | CMP [extracellular space] <=> CMP [periplasm] | several | - | k141_55_156 or k141_64_18 or k141_69_224 or k141_76_672 or k141_76_73 | -
Chloramphenicol transport via diffusion (extracellular to periplasm) | Chloramphenicol [extracellular space] <=> Chloramphenicol [periplasm] | several | - | k141_64_18 or k141_69_224 or k141_76_672 or k141_76_73 | -
CO2 transport via diffusion (extracellular to periplasm) | CO2 [extracellular space] <=> CO2 [periplasm] | several | - | k141_55_156 or k141_64_18 or k141_69_224 or k141_76_672 or k141_76_73 (can also be spontaneous) | -
Cobalt (Co+2) transport via diffusion (extracellular to periplasm) | Co2+ [extracellular space] <=> Co2+ [periplasm] | several | - | k141_55_156 or k141_64_18 or k141_69_224 or k141_76_672 or k141_76_73 | -
L-carnitine transport via diffusion (extracellular to periplasm) | L-Carnitine [extracellular space] <=> L-Carnitine [periplasm] | several | - | k141_55_156 or k141_64_18 or k141_69_224 or k141_76_672 or k141_76_73 | -
Cytosine transport via diffusion (extracellular to periplasm) | Cytosine [extracellular space] <=> Cytosine [periplasm] | several | - | k141_55_156 or k141_64_18 or k141_69_224 or k141_76_672 or k141_76_73 | -
Copper (Cu+2) transport via diffusion (extracellular to periplasm) | Copper [extracellular space] <=> Copper [periplasm] | several | - | k141_55_156 or k141_64_18 or k141_69_224 or k141_76_672 or k141_76_73 | -
Copper (Cu+1) transport via diffusion (extracellular to periplasm) | Cu+ [extracellular space] <=> Cu+ [periplasm] | several | - | k141_55_156 or k141_64_18 or k141_69_224 or k141_76_672 or k141_76_73 | -
Cyanide transport via diffusion (extracellular to periplasm) | Hydrogen cyanide [extracellular space] <=> Hydrogen cyanide [periplasm] | several | - | k141_55_156 or k141_64_18 or k141_69_224 or k141_76_672 or k141_76_73 | -
Cyanate transport via diffusion (extracellular to periplasm) | Cyanate [extracellular space] <=> Cyanate [periplasm] | several | - | k141_55_156 or k141_64_18 or k141_69_224 or k141_76_672 or k141_76_73 | -
D-cysteine transport via diffusion (extracellular to periplasm) | D-Cysteine [extracellular space] <=> D-Cysteine [periplasm] | several | - | k141_55_156 or k141_64_18 or k141_69_224 or k141_76_672 or k141_76_73 | -
L-cysteine transport via diffusion (extracellular to periplasm) | L-Cysteine [extracellular space] <=> L-Cysteine [periplasm] | several | - | k141_55_156 or k141_64_18 or k141_69_224 or k141_76_672 or k141_76_73 | -
Cytidine transport via diffusion (extracellular to periplasm) | Cytidine [extracellular space] <=> Cytidine [periplasm] | several | - | k141_55_156 or k141_64_18 or k141_69_224 or k141_76_672 or k141_76_73 | -
D-Alanine transport via diffusion (extracellular to periplasm) | D-Alanine [extracellular space] <=> D-Alanine [periplasm] | several | - | k141_55_156 or k141_64_18 or k141_69_224 or k141_76_672 or k141_76_73 | -
DAMP transport via diffusion (extracellular to periplasm) | DAMP [extracellular space] <=> DAMP [periplasm] | several | - | k141_55_156 or k141_64_18 or k141_69_224 or k141_76_672 or k141_76_73 | -
1,5-Diaminopentane transport via diffusion (extracellular to periplasm) | 1,5-Diaminopentane [extracellular space] <=> 1,5-Diaminopentane [periplasm] | several | - | k141_55_156 or k141_64_18 or k141_69_224 or k141_76_672 or k141_76_73 | -
D-arabinose transport via diffusion (extracellular to periplasm) | D Arabinose [extracellular space] <=> D Arabinose [periplasm] | several | - | k141_64_18 or k141_69_224 or k141_76_672 or k141_76_73 | -
Decanoate transport via diffusion (extracellular to periplasm) | Decanoate (n-C10:0) [extracellular space] <=> Decanoate (n-C10:0) [periplasm] | several | - | k141_55_156 or k141_64_18 or k141_69_224 or k141_76_672 or k141_76_73 | -
DCMP transport via diffusion (extracellular to periplasm) | DCMP [extracellular space] <=> DCMP [periplasm] | several | - | k141_55_156 or k141_64_18 or k141_69_224 or k141_76_672 or k141_76_73 | -
2-dehydro-3-deoxy-D-gluconate transport via diffusion (extracellular to periplasm) | 2-Dehydro-3-deoxy-D-gluconate [extracellular space] <=> 2-Dehydro-3-deoxy-D-gluconate [periplasm] | several | - | k141_55_156 or k141_64_18 or k141_69_224 or k141_76_672 or k141_76_73 | -
DGMP transport via diffusion (extracellular to periplasm) | DGMP [extracellular space] <=> DGMP [periplasm] | several | - | k141_55_156 or k141_64_18 or k141_69_224 or k141_76_672 or k141_76_73 | -
Deoxyguanosine transport via diffusion (extracellular to periplasm) | Deoxyguanosine [extracellular space] <=> Deoxyguanosine [periplasm] | several | - | k141_55_156 or k141_64_18 or k141_69_224 or k141_76_672 or k141_76_73 | -
Dihydroxyacetone transport via diffusion (extracellular to periplasm) | Dihydroxyacetone [extracellular space] <=> Dihydroxyacetone [periplasm] | several | - | k141_55_156 or k141_64_18 or k141_69_224 or k141_76_672 or k141_76_73 | -
DIMP transport via diffusion (extracellular to periplasm) | DIMP C10H12N4O7P [extracellular space] <=> DIMP C10H12N4O7P [periplasm] | several | - | k141_55_156 or k141_64_18 or k141_69_224 or k141_76_672 or k141_76_73 | -
Deoxyinosine transport via diffusion (extracellular to periplasm) | Deoxyinosine [extracellular space] <=> Deoxyinosine [periplasm] | several | - | k141_55_156 or k141_64_18 or k141_69_224 or k141_76_672 or k141_76_73 | -
Dimethyl sulfoxide transport via diffusion (extracellular to periplasm) | Dimethyl sulfoxide [extracellular space] <=> Dimethyl sulfoxide [periplasm] | several | - | k141_55_156 or k141_64_18 or k141_69_224 or k141_76_672 or k141_76_73 | -
Dimethyl sulfide transport via diffusion (extracellular to periplasm) | Dimethyl sulfide [extracellular space] <=> Dimethyl sulfide [periplasm] | several | - | k141_55_156 or k141_64_18 or k141_69_224 or k141_76_672 or k141_76_73 | -
Dopamine transport via diffusion (extracellular to periplasm) | Dopamine [extracellular space] <=> Dopamine [periplasm] | several | - | k141_55_156 or k141_64_18 or k141_69_224 or k141_76_672 or k141_76_73 | -
Doxorubicin transport via diffusion (extracellular to periplasm) | Doxorubicin [extracellular space] <=> Doxorubicin [periplasm] | several | - | k141_64_18 or k141_69_224 or k141_76_672 or k141_76_73 | -
Deoxyribose transport via diffusion extracellular to periplasm | Deoxyribose [extracellular space] <=> Deoxyribose [periplasm] | several | - | k141_64_18 or k141_69_224 or k141_76_672 or k141_76_73 | -
D-serine transport via diffusion (extracellular to periplasm) | D-Serine [extracellular space] <=> D-Serine [periplasm] | several | - | k141_55_156 or k141_64_18 or k141_69_224 or k141_76_672 or k141_76_73 | -
DTMP transport via diffusion (extracellular to periplasm) | DTMP [extracellular space] <=> DTMP [periplasm] | several | - | k141_55_156 or k141_64_18 or k141_69_224 or k141_76_672 or k141_76_73 | -
DUMP transport via diffusion (extracellular to periplasm) | DUMP [extracellular space] <=> DUMP [periplasm] | several | - | k141_55_156 or k141_64_18 or k141_69_224 or k141_76_672 or k141_76_73 | -
D-xylonate transport via diffusion (extracellular) | D-Xylonate [extracellular space] <=> D-Xylonate [periplasm] | several | - | k141_64_18 or k141_76_672 or k141_76_73 | -
D-lactate transport via diffusion (extracellular to periplasm) | D-Lactate [extracellular space] <=> D-Lactate [periplasm] | several | - | k141_55_156 or k141_64_18 or k141_69_224 or k141_76_672 or k141_76_73 | -
Ethanolamine transport via diffusion (extracellular) | Ethanolamine [extracellular space] <=> Ethanolamine [periplasm] | several | - | k141_55_156 or k141_64_18 or k141_69_224 or k141_76_672 or k141_76_73 | -
Ethanesulfonate transport via diffusion (extracellular to periplasm) | Ethanesulfonate [extracellular space] <=> Ethanesulfonate [periplasm] | several | - | k141_55_156 or k141_64_18 or k141_69_224 or k141_76_672 or k141_76_73 | -
Ethanol transport via diffusion (extracellular to periplasm) | Ethanol [extracellular space] <=> Ethanol [periplasm] | several | - | k141_55_156 or k141_64_18 or k141_69_224 or k141_76_672 or k141_76_73 | -
Fructose 6-phosphate transport via diffusion (extracellular to periplasm) | D-Fructose 6-phosphate [extracellular space] <=> D-Fructose 6-phosphate [periplasm] | several | - | k141_55_156 or k141_64_18 or k141_69_224 or k141_76_672 or k141_76_73 | -
Formaldehyde transport via diffusion (extracellular to periplasm) | Formaldehyde [extracellular space] <=> Formaldehyde [periplasm] | several | - | k141_55_156 or k141_64_18 or k141_69_224 or k141_76_672 or k141_76_73 | -
Iron (II) transport via diffusion (extracellular to periplasm) | Fe2+ [extracellular space] <=> Fe2+ [periplasm] | several | - | k141_20_117 or k141_55_156 or k141_64_18 or k141_69_224 or k141_76_672 or k141_76_73 | -
Iron (III) transport via diffusion (extracellular to periplasm) | Iron (Fe3+) [extracellular space] <=> Iron (Fe3+) [periplasm] | several | - | k141_55_156 or k141_64_18 or k141_69_224 or k141_76_672 or k141_76_73 | -
Formamide transport via diffusion extracellular to periplasm | Formamide [extracellular space] <=> Formamide [periplasm] | several | - | k141_64_18 or k141_69_224 or k141_76_672 or k141_76_73 | -
Formate transport via diffusion (extracellular to periplasm) | Formate [extracellular space] <=> Formate [periplasm] | several | - | k141_55_156 or k141_64_18 or k141_69_224 or k141_76_672 or k141_76_73 | -
Fructoselysine transporter via diffusion (extracellular) | Fructoselysine [extracellular space] <=> Fructoselysine [periplasm] | several | - | k141_55_156 or k141_64_18 or k141_69_224 or k141_76_672 or k141_76_73 | -
D-fructuronate transport via diffusion (extracellular) | D-Fructuronate [extracellular space] <=> D-Fructuronate [periplasm] | several | - | k141_55_156 or k141_64_18 or k141_69_224 or k141_76_672 or k141_76_73 | -
D-fructose transport via diffusion (extracellular to periplasm) | D-Fructose [extracellular space] <=> D-Fructose [periplasm] | several | - | k141_55_156 or k141_64_18 or k141_69_224 or k141_76_672 or k141_76_73 | -
L-fucose transport via diffusion (extracellular to periplasm) | L-Fucose [extracellular space] <=> L-Fucose [periplasm] | several | - | k141_55_156 or k141_64_18 or k141_69_224 or k141_76_672 or k141_76_73 | -
Fumarate transport via diffusion (extracellular to periplasm) | Fumarate [extracellular space] <=> Fumarate [periplasm] | several | - | k141_55_156 or k141_64_18 or k141_69_224 or k141_76_672 or k141_76_73 | -
Fusidic acid transport via diffusion (extracellular to periplasm) | Fusidic acid [extracellular space] <=> Fusidic acid [periplasm] | several | - | k141_64_18 or k141_69_224 or k141_76_672 or k141_76_73 | -
D-glucose 1-phosphate transport via diffusion | D-Glucose 1-phosphate [extracellular space] <=> D-Glucose 1-phosphate [periplasm] | several | - | k141_55_156 or k141_64_18 or k141_69_224 or k141_76_672 or k141_76_73 | -
Glycero-3-phosphocholine transport via diffusion (extracellular to periplasm) | Sn-Glycero-3-phosphocholine [extracellular space] <=> Sn-Glycero-3-phosphocholine [periplasm] | several | - | k141_55_156 or k141_64_18 or k141_69_224 or k141_76_672 or k141_76_73 | -
Glycero-3-phosphoethanolamine transport via diffusion (extracellular to periplasm) | Sn-Glycero-3-phosphoethanolamine [extracellular space] <=> Sn-Glycero-3-phosphoethanolamine [periplasm] | several | - | k141_55_156 or k141_64_18 or k141_69_224 or k141_76_672 or k141_76_73 | -
Glycerophoglycerol transport via diffusion (extracellular to periplasm) | Glycerophosphoglycerol [extracellular space] <=> Glycerophosphoglycerol [periplasm] | several | - | k141_55_156 or k141_64_18 or k141_69_224 or k141_76_672 or k141_76_73 | -
Glycero-3-phospho-1-inositol transport via diffusion (extracellular to periplasm) | Sn-Glycero-3-phospho-1-inositol [extracellular space] <=> Sn-Glycero-3-phospho-1-inositol [periplasm] | several | - | k141_55_156 or k141_64_18 or k141_69_224 or k141_76_672 or k141_76_73 | -
Glycerophosphserine transport via diffusion (extracellular to periplasm) | Glycerophosphoserine [extracellular space] <=> Glycerophosphoserine [periplasm] | several | - | k141_55_156 or k141_64_18 or k141_69_224 or k141_76_672 or k141_76_73 | -
Glucose 6-phosphate transport via diffusion (extracellular to periplasm) | D-Glucose 6-phosphate [extracellular space] <=> D-Glucose 6-phosphate [periplasm] | several | - | k141_55_156 or k141_64_18 or k141_69_224 or k141_76_672 or k141_76_73 | -
D-galactose 1-phosphate transport via diffusion (extracellular to periplasm) | Alpha-D-Galactose 1-phosphate [extracellular space] <=> Alpha-D-Galactose 1-phosphate [periplasm] | several | - | k141_55_156 or k141_64_18 or k141_69_224 or k141_76_672 or k141_76_73 | -
D Galactosamine transport transport via diffusion extracellular to periplasm | D Galactosamine C6H13NO5 [extracellular space] <=> D Galactosamine C6H13NO5 [periplasm] | several | - | k141_64_18 or k141_69_224 or k141_76_672 or k141_76_73 | -
Beta D-galactose transport via diffusion (extracellular to periplasm) | Beta D-Galactose [extracellular space] <=> Beta D-Galactose [periplasm] | several | - | k141_55_156 or k141_64_18 or k141_69_224 or k141_76_672 or k141_76_73 | -
L-galactonate transport via diffusion (extracellular to periplasm) | L-Galactonate [extracellular space] <=> L-Galactonate [periplasm] | several | - | k141_55_156 or k141_64_18 or k141_69_224 or k141_76_672 or k141_76_73 | -
D-galactonate transport via diffusion (extracellular to periplasm) | D-Galactonate [extracellular space] <=> D-Galactonate [periplasm] | several | - | k141_55_156 or k141_64_18 or k141_69_224 or k141_76_672 or k141_76_73 | -
D-galactarte transport via diffusion (extracellular to periplasm) | D-Galactarate [extracellular space] <=> D-Galactarate [periplasm] | several | - | k141_55_156 or k141_64_18 or k141_69_224 or k141_76_672 or k141_76_73 | -
Galactitol transport via diffusion (extracellular to periplasm) | Galactitol [extracellular space] <=> Galactitol [periplasm] | several | - | k141_55_156 or k141_64_18 or k141_69_224 or k141_76_672 or k141_76_73 | -
D-galacturonate transport via diffusion (extracellular to periplasm) | D-Galacturonate [extracellular space] <=> D-Galacturonate [periplasm] | several | - | k141_55_156 or k141_64_18 or k141_69_224 or k141_76_672 or k141_76_73 | -
D-galactose transport via diffusion (extracellular to periplasm) | D-Galactose [extracellular space] <=> D-Galactose [periplasm] | several | - | k141_55_156 or k141_64_18 or k141_69_224 or k141_76_672 or k141_76_73 | -
D-glucosamine 6-phosphate transport via diffusion (extracellular to periplasm) | D-Glucosamine 6-phosphate [extracellular space] <=> D-Glucosamine 6-phosphate [periplasm] | several | - | k141_55_156 or k141_64_18 or k141_69_224 or k141_76_672 or k141_76_73 | -
D-glucosamine transport via diffusion (extracellular to periplasm) | D-Glucosamine [extracellular space] <=> D-Glucosamine [periplasm] | several | - | k141_55_156 or k141_64_18 or k141_69_224 or k141_76_672 or k141_76_73 | -
Gamma-butyrobetaine transport via diffusion (extracellular to periplasm) | Gamma-butyrobetaine [extracellular space] <=> Gamma-butyrobetaine [periplasm] | several | - | k141_64_18 or k141_69_224 or k141_76_672 or k141_76_73 | -
GDP transport via diffusion (extracellular to periplasm) | GDP [extracellular space] <=> GDP [periplasm] | several | - | k141_55_156 or k141_64_18 or k141_69_224 or k141_76_672 or k141_76_73 | -
D-gluconate transport via diffusion (extracellular to periplasm) | D-Gluconate [extracellular space] <=> D-Gluconate [periplasm] | several | - | k141_55_156 or k141_64_18 or k141_69_224 or k141_76_672 or k141_76_73 | -
D-glucarate transport via diffusion (extracellular to periplasm) | D-Glucarate [extracellular space] <=> D-Glucarate [periplasm] | several | - | k141_55_156 or k141_64_18 or k141_69_224 or k141_76_672 or k141_76_73 | -
D-glucuronate 1-phosphate transport via diffusion (extracellular to periplasm) | D-Glucuronate 1-phosphate [extracellular space] <=> D-Glucuronate 1-phosphate [periplasm] | several | - | k141_55_156 or k141_64_18 or k141_69_224 or k141_76_672 or k141_76_73 | -
D-glucuronat transport via diffusion (extracellular to periplasm) | D-Glucuronate [extracellular space] <=> D-Glucuronate [periplasm] | several | - | k141_55_156 or k141_64_18 or k141_69_224 or k141_76_672 or k141_76_73 | -
Glucose transport via diffusion (extracellular to periplasm) | D-Glucose [extracellular space] <=> D-Glucose [periplasm] | several | - | k141_64_18 or k141_69_224 or k141_76_672 or k141_76_73 | -
L-glutamine transport via diffusion (extracellular to periplasm) | L-Glutamine [extracellular space] <=> L-Glutamine [periplasm] | several | - | k141_55_156 or k141_64_18 or k141_69_224 or k141_76_672 or k141_76_73 | -
L-glutamate transport via diffusion (extracellular to periplasm) | L-Glutamate [extracellular space] <=> L-Glutamate [periplasm] | several | - | k141_55_156 or k141_64_18 or k141_69_224 or k141_76_672 or k141_76_73 | -

Subsystem: Transport, Outer Membrane Porin